Organism: Saccharomyces cerevisiae S288C
Source: YMDB

Reactions of these enzymes among the pathway's metabolites
1. PA(10:0/10:0) + Hydrogen Ion + Cytidine triphosphate => Pyrophosphate + CDP-DG(10:0/10:0); enzyme: Phosphatidate cytidylyltransferase (CDS1), Phosphatidate cytidylyltransferase, mitochondrial (TAM41)
2. CDP-DG(10:0/10:0) + Glycerol 3-phosphate => PGP(10:0/10:0) + hydron + Cytidine monophosphate; enzyme: CDP-diacylglycerol--glycerol-3-phosphate 3-phosphatidyltransferase (PGS1)
3. PGP(10:0/10:0) + water => phosphate + PG(10:0/10:0); enzyme: Phosphatidylglycerophosphatase GEP4, mitochondrial (GEP4)
4. PG(10:0/10:0) + CDP-DG(18:1(11Z)/22:0) => Cytidine monophosphate + Hydrogen Ion + CL(10:0/10:0/18:1(11Z)/22:0); enzyme: Cardiolipin synthase (CRD1)
5. CL(10:0/10:0/18:1(11Z)/22:0) => 1-MLCL(0:0/16:0/16:0/16:0); enzyme: Cld1p (N1P9W4)
6. 2-MLCL(16:0/16:0/16:0/0:0) => CL(10:0/10:0/18:1(11Z)/22:0); enzyme: Taz1p (N1NWI7)

Proteins
Probable 1-acyl-sn-glycerol-3-phosphate acyltransferase (SLC1, YDL052C, P33333); Glycerol-3-phosphate O-acyltransferase 1 (GPT1, YBL011W, P32784); Glycerol-3-phosphate O-acyltransferase 2 (GPT2, YKR067W, P36148); Lysophospholipid acyltransferase (ALE1, YOR175C, Q08548); CDP-diacylglycerol--glycerol-3-phosphate 3-phosphatidyltransferase (PGS1, YCL004W, P25578); Phosphatidate cytidylyltransferase (CDS1, YBR029C, P38221); Cardiolipin synthase (CRD1, YDL142C, Q07560); Lipase 5 (TGL5, YOR081C, Q12043); Lipase 4 (TGL4, YKR089C, P36165); Phosphatidylglycerophosphatase GEP4, mitochondrial (GEP4, YHR100C, P38812); Taz1p (N1NWI7); Cld1p (N1P9W4); Mitochondrial distribution and morphology protein 35 (MDM35, YKL053C-A, O60200); Mitochondrial distribution and morphology protein 10 (MDM10, YAL010C, P18409); Maintenance of mitochondrial morphology protein 1 (MMM1, YLL006W, P41800); Mitochondrial distribution and morphology protein 34 (MDM34, YGL219C, P53083); Phosphatidate cytidylyltransferase, mitochondrial (TAM41, YGR046W, P53230); Protein UPS1, mitochondrial (UPS1, YLR193C, Q05776); Lysophosphatidic acid:oleoyl-CoA acyltransferase 1 (LOA1, YPR139C, Q06508); Mitochondrial distribution and morphology protein 12 (MDM12, YOL009C, Q92328)

Metabolites
Coenzyme A; Glycerol 3-phosphate; Pyrophosphate; LPA(16:0/0:0); Cytidine triphosphate; Palmityl-CoA; Dihydroxyacetone phosphate; Cytidine monophosphate; NADPH; NADP; hexadec-2-enoyl-CoA; palmitoyl-CoA; hydron; water; phosphate; PA(16:0/16:1(9Z)); CL(10:0/10:0/18:1(11Z)/22:0); 1-MLCL(0:0/16:0/16:0/16:0); 2-MLCL(16:0/16:0/16:0/0:0); CDP-DG(10:0/10:0); CDP-DG(18:1(11Z)/22:0); PA(10:0/10:0); Glycerone phosphate; PG(10:0/10:0); PGP(10:0/10:0)

Pathway: Cardiolipin Biosynthesis CL(10:0/10:0/18:1(11Z)/22:0) (PW003595)